EMBL GEMs Syntrophus aciditrophicus SB: Exchange and demand reactions
Organism: Syntrophus aciditrophicus SB
109 reactions.

Boundary reactions, extracellular space, both ways: D-Glucose; H2O; Meso-2,6-Diaminoheptanedioate; H+; 2-Oxobutanoate; 2-Phosphoglycolate; L-Leucine; 3'-AMP; 3'-cmp; 3'-GMP; 3-Methylbutanoic acid; L-alanine-D-glutamate-meso-2,6-diaminoheptanedioate; 3'-UMP; 4-Hydroxy-benzyl alcohol; L-Alanine; Chloride; 4-Aminobutanoate; Acetoacetate; Acetaldehyde; Acetate; Phosphate; Ammonium; L-Malate; D-Alanyl-D-alanine; D-Alanine; L-Threonine; Cys-Gly; Maltotriose; N-Acetyl-D-glucosamine(anhydrous)N-Acetylmuramic acid; Fe3+; Ornithine; Arsenite; Arsenate; Potassium; Methanol; Butyrate (n-C4:0); Benzoate; Calcium; Magnesium; Mn2+; Co2+; Zinc; Succinate; Formate; Oxalate; CO2; Coenzyme A; P-Cresol; Cu2+; O2; L-Glutamate; Dodecanoate (n-C12:0); Ethanol; H2; Fe2+; Enterochelin; D-Fructose; Fumarate; Sn-Glycero-3-phosphoethanolamine; D-Gluconate; D-Glucuronate; Glycolate; Glycerol; 3-hydroxy tetradecanoate (n-C14:0); 4-Amino-4-deoxy-L-arabinose modified core oligosaccharide lipid A (G. metallireducens, variant 1); 4-Amino-4-deoxy-L-arabinose modified core oligosaccharide lipid B (G. metallireducens, variant 1); 4-Amino-4-deoxy-L-arabinose modified core oligosaccharide lipid A (G. metallireducens, variant 2); Guanine; Hydrogen sulfide; Protoheme; 4-Hydroxyphenylacetate; Hypoxanthine; Isobutyrate; Indole 3 acetaldehyde; L-Isoleucine; KDO(2)-lipid IV(A); KDO(2)-lipid IV(B); KDO(2)-lipid (A); KDO(2)-lipid (B); Molybdate; Undecaprenyl diphosphate; Nitrous oxide; Nitrogen; Nitrite; Nitrate; Undecaprenyl diphosphate galactose-rhamnose-mannose-abequose-acetyl; Phenylacetic acid; Propionate (n-C3:0); Putrescine; Pyruvate; Sulfate; Urate; L-Valine; Spermidine; Urea; Sulfite; Sulfur; L-tartrate; Thymine; Toluene; Trehalose; Thiosulfate; Undecaprenyl phosphate; Xanthosine.
Boundary reactions, cytosol, leaves the system: 4-Hydroxy-benzyl alcohol; 5'-deoxyribose; Bis-molybdopterin guanine dinucleotide; Lipoate (protein bound); Siroheme.